28080.85 (emmamglass/Bacterial_Pathogens_GENRE_Database): Transport
Organism: Campylobacter upsaliensis
38 reactions.
The model file names no subsystems; reactions are grouped by the subsystem or pathway that their identifiers have in BiGG, VMH, KEGG or MetaCyc, so a group may be only a fragment of its pathway.

1. Chloride/Proton Antiport
   2 Cl- [extracellular] + H+ [extracellular] <=> 2 Cl- [cytosol] + H+ [cytosol]

2. Sulfite Reductase (methylmenaquinone)
   Sulfite [extracellular] + 3 methymenaquinol 7 [extracellular] <=> 3 methylmenaquinone 7 [cytosol] + 3 H2O [cytosol] + H2S [cytosol]

3. Co(III) Reductase: S. oneidensis
   methymenaquinol 7 [extracellular] + 2 Co3+ [extracellular] <=> 2 H+ [cytosol] + 2 Co2+ [cytosol] + methylmenaquinone 7 [cytosol]

4. cobalt (Co+2) transport via diffusion (extracellular to periplasm)
   Co2+ [extracellular] <=> Co2+ [cytosol]

5. Light_rxn_2
   3 Phosphate [extracellular] + 3 ADP [cytosol] + 14 H+ [extracellular] <=> 3 H2O [cytosol] + 3 ATP [cytosol] + 11 H+ [cytosol]

6. calcium / sodium antiporter (1:1)
   Ca2+ [extracellular] + Na+ [extracellular] <=> Ca2+ [cytosol] + Na+ [cytosol]

7. Transport of dethiobiotin, mitochondrial
   Dethiobiotin [extracellular] <=> Dethiobiotin [cytosol]

8. Cotransport of L-histidine and H+
   2 L-Histidine [extracellular] + 2 H+ [extracellular] <=> 2 H+ [cytosol] + 2 L-Histidine [cytosol]

9. rxn11327
   Histidine [extracellular] + H+ [extracellular] <=> H+ [cytosol] + L-Histidine [cytosol]

10. ADP:ATP exchange
   Phosphate [extracellular] <=> ATP [cytosol] + ADP [cytosol] + Phosphate [cytosol]

11. manganese transport in via proton symport, EC 2.A.55.-.-
   Mn2+ [extracellular] + H+ [extracellular] <=> Mn2+ [cytosol] + H+ [cytosol]

12. glycerophoglycerol transport via diffusion (extracellular to periplasm)
   Glycerophosphoglycerol [extracellular] <=> Glycerophosphoglycerol [cytosol]

13. electrogenic potassium:proton antiport
   K+ [extracellular] + 2 H+ [extracellular] <=> 2 H+ [cytosol] + K+ [cytosol]

14. 2-Isopropylmalate transport, diffusion
   2-Isopropylmalate [extracellular] <=> 2-Isopropylmalate [cytosol]

15. Mitochondrial thiamine pyrophosphate carrier 1
   TPP [extracellular] <=> TPP [cytosol]

16. Squalene-2,3-epoxide endoplamic reticular transport
   Squalene 2,3-oxide [extracellular] <=> Squalene 2,3-oxide [cytosol]

17. magnesium (Mg+2) transport in/out via proton antiport (periplasm)
   Mg [extracellular] + 2 H+ [extracellular] <=> 2 H+ [cytosol] + Mg [cytosol]

18. 3-Methyl-2-oxopentanoate transport, diffusion, mitochondrial
   3MOP [extracellular] <=> 3MOP [cytosol]

19. Trans-Rxnbwi-115362.Ce.Maizeexp.Asn_Asn
   L-Asparagine [extracellular] <=> L-Asparagine [cytosol]

20. sodium independent glutamine/arginine exchange
   L-Arginine [extracellular] + L-Glutamine [extracellular] <=> L-Arginine [cytosol] + L-Glutamine [cytosol]

21. Ferric Iron Updtake (Oxidizing), Plasma Membrane
   O2 [extracellular] + 4 H+ [extracellular] + 4 Fe2+ [extracellular] <=> 2 H2O [cytosol] + 4 fe3 [cytosol]

22. Trans-Rxnbwi-115637.Ce.Maizeexp.Tyr_Tyr, EC 2.A.3.1.-
   L-Tyrosine [extracellular] + H+ [extracellular] <=> H+ [cytosol] + L-Tyrosine [cytosol]

23. aspartate-glutamate peroxisomal shuttle
   L-Glutamate [extracellular] + L-Aspartate [extracellular] <=> L-Glutamate [cytosol] + L-Aspartate [cytosol]

24. -
   L-Glutamate [extracellular] + L-Proline [extracellular] <=> L-Glutamate [cytosol] + L-Proline [cytosol]

25. Cotransport of L-methionine and H+
   2 L-Methionine [extracellular] + 2 H+ [extracellular] <=> 2 L-Methionine [cytosol] + 2 H+ [cytosol]

26. L-Lysine Transport Out Via Proton Antiport Reversible
   L-Lysine [extracellular] + H+ [extracellular] <=> L-Lysine [cytosol] + H+ [cytosol]

27. O2 Transport (Diffusion), Nucleus
   O2 [extracellular] <=> O2 [cytosol]

28. Cotransport of L-glycine and H+
   2 Glycine [extracellular] + 2 H+ [extracellular] <=> 2 Glycine [cytosol] + 2 H+ [cytosol]

29. Cotransport of L-alanine and H+
   2 L-Alanine [extracellular] + 2 H+ [extracellular] <=> 2 L-Alanine [cytosol] + 2 H+ [cytosol]

30. Cotransport of L-cysteine and H+
   2 H+ [extracellular] + 2 L-Cysteine [extracellular] <=> 2 H+ [cytosol] + 2 L-Cysteine [cytosol]

31. Cotransport of L-leucine and H+
   2 H+ [extracellular] + 2 L-Leucine [extracellular] <=> 2 H+ [cytosol] + 2 L-Leucine [cytosol]

32. Cotransport of L-serine and H+
   2 L-Serine [extracellular] + 2 H+ [extracellular] <=> 2 L-Serine [cytosol] + 2 H+ [cytosol]

33. Trans-Rxnbwi-115637.Ce.Maizeexp.Val_Val
   H+ [extracellular] + L-Valine [extracellular] <=> H+ [cytosol] + L-Valine [cytosol]

34. Trans-Rxnbwi-115637.Ce.Maizeexp.Ile_Ile
   H+ [extracellular] + L-Isoleucine [extracellular] <=> H+ [cytosol] + L-Isoleucine [cytosol]

35. Trans-Rxnbwi-115637.Ce.Maizeexp.Trp_Trp, EC 2.A.3.1.-
   L-Tryptophan [extracellular] + H+ [extracellular] <=> L-Tryptophan [cytosol] + H+ [cytosol]

36. Cotransport of L-phenylalanine and H+
   2 L-Phenylalanine [extracellular] + 2 H+ [extracellular] <=> 2 L-Phenylalanine [cytosol] + 2 H+ [cytosol]

37. Trans-Rxnbwi-115637.Ce.Maizeexp.Thr_Thr
   H+ [extracellular] + L-Threonine [extracellular] <=> H+ [cytosol] + L-Threonine [cytosol]

38. D-glucose transport via PEP:Pyr PTS (periplasm)
   D-Glucose [extracellular] + Phosphoenolpyruvate [cytosol] => Pyruvate [cytosol] + D-glucose-6-phosphate [cytosol]